# De Novo Triacylglycerol Biosynthesis TG(20:0/i-24:0/i-19:0) (SMP0034413, PW035315)

Organism: Homo sapiens
Category: Metabolic

## Description
A triglyceride (TG, triacylglycerol, TAG, or triacylglyceride) is an ester derived from glycerol and three fatty acids. Triglycerides are the main constituents of body fat in humans and other animals, as well as vegetable fat. They are also present in the blood to enable the bidirectional transference of adipose fat and blood glucose from the liver, and are a major component of human skin oils. (Wikipedia) De novo biosynthesis of triglycerides is also known as the phosphatidic acid pathway, and it is mainly associated with the liver and adipose tissue. All membrane-localized enzymes are coloured dark green in the image. First, dihydroxyacetone phosphate (or glycerone phosphate) from glycolysis is used by the cytosolic enzyme glycerol-3-phosphate dehydrogenase [NAD(+)] to synthesize sn-glycerol 3-phosphate. Second, the mitochondrial outer membrane enzyme glycerol-3-phosphate acyltransferase esterifies an acyl-group to the sn-1 position of sn-glycerol 3-phosphate to form 1-acyl-sn-glycerol 3-phosphate (lysophosphatidic acid or LPA). The next three steps are localized to the endoplasmic reticulum membrane. The enzyme 1-acyl-sn-glycerol-3-phosphate acyltransferase converts LPA into phosphatidic acid (1,2-diacyl-sn-glycerol 3-phosphate) by esterifying an acyl-group to the sn-2 position of the glycerol backbone. Next, magnesium-dependent phosphatidate phosphatase catalyzes the conversion of phosphatidic acid into diacylglycerol. Last, the enzyme diacylglycerol O-acyltransferase synthesizes triacylglycerol from diacylglycerol and a fatty acyl-CoA.

## Proteins
Glycerol-3-phosphate acyltransferase 1, mitochondrial (GPAM, Q9HCL2); Glycerol-3-phosphate dehydrogenase [NAD(+)], cytoplasmic (GPD1, P21695); 1-acyl-sn-glycerol-3-phosphate acyltransferase alpha (AGPAT1, Q99943); Diacylglycerol O-acyltransferase 1 (DGAT1, O75907); Phosphatidate phosphatase LPIN1 (LPIN1, Q14693)

## Metabolites
Coenzyme A; DG(20:0/i-24:0/0:0); Dihydroxyacetone phosphate; Eicosanoyl-CoA; Glycerol 3-phosphate; Hydrogen Ion; Isononadecanoyl-CoA; Isotetracosanoyl-CoA; LPA(20:0/0:0); NAD; NADH; PA(20:0/i-24:0); Phosphate; TG(20:0/i-24:0/i-19:0); Water

## Steps
1. NADH + Dihydroxyacetone phosphate + Hydrogen Ion => NAD + Glycerol 3-phosphate; catalyst: Glycerol-3-phosphate dehydrogenase [NAD(+)], cytoplasmic (GPD1)
2. Eicosanoyl-CoA + Glycerol 3-phosphate => Coenzyme A + LPA(20:0/0:0); catalyst: Glycerol-3-phosphate acyltransferase 1, mitochondrial (GPAM)
3. Isotetracosanoyl-CoA + LPA(20:0/0:0) => Coenzyme A + PA(20:0/i-24:0); catalyst: 1-acyl-sn-glycerol-3-phosphate acyltransferase alpha (AGPAT1)
4. Water + PA(20:0/i-24:0) => DG(20:0/i-24:0/0:0) + Phosphate; catalyst: Phosphatidate phosphatase LPIN1 (LPIN1)
5. DG(20:0/i-24:0/0:0) + Isononadecanoyl-CoA => Coenzyme A + TG(20:0/i-24:0/i-19:0); catalyst: Diacylglycerol O-acyltransferase 1 (DGAT1)

## Linked pathways
Glycolysis via Dihydroxyacetone phosphate

## References
PMID 18238778, PMID 21873652, PMID 16214399, PMID 8944226, PMID 24549054, PMID 7772607, PMID 14702039, PMID 17974005